SRR9220158.asm1 (Gibbons-Lab/2021_microbiome_course_data): Glutathione metabolism
Organism: an organism or community that the file does not name
3 reactions and 4 genes.
The model file names no subsystems; reactions are grouped by the subsystem or pathway that their identifiers have in BiGG, VMH, KEGG or MetaCyc, so a group may be only a fragment of its pathway.

reaction | equation | compartment | EC | gene rule | PMID
Glutathione peroxidase | 2 Reduced glutathione + Hydrogen peroxide → Oxidized glutathione + 2 H2O | extracellular space | 1.11.1.9 | k141_208_100 | -
Glutathione peridoxase | 2 Reduced glutathione + Hydrogen peroxide → Oxidized glutathione + 2 H2O | cytosol | 1.11.1.9 | k141_208_100 or k141_208_44 or k141_65_183 | -
Glutathione hydralase (periplasmic) | Reduced glutathione + H2O → Cys Gly + L-Glutamate | cytosol | 3.4.19.13 | k141_46_107 | -